Glutathione metabolism in Leptospira interrogans serovar Copenhageni
Subsystem of Leptospira interrogans serovar Copenhageni str. Fiocruz L1-130 (ModelSEED/ProjectNotebooks), a genome-scale metabolic model of Leptospira interrogans serovar Copenhageni. It holds 4 reactions and 6 genes.
The model file names no subsystems; reactions are grouped by the subsystem or pathway that their identifiers have in BiGG, VMH, KEGG or MetaCyc, so a group may be only a fragment of its pathway.

reaction | equation | compartment | EC | gene rule | PMID
gamma-L-Glutamyl-L-cysteine:glycine ligase (ADP-forming) | ATP + gamma-Glutamylcysteine + Glycine -> GSH + H+ + ADP + Phosphate | cytosol | 6.3.2.3 | peg_1762 | -
glutathione hydralase (periplasmic) | GSH + H2O <-> Cys-Gly + L-Glutamate | cytosol | 2.3.2.2, 3.4.19.13 | peg_1764 | -
L-Glutamate:L-cysteine gamma-ligase (ADP-forming) | ATP + L-Cysteine + L-Glutamate -> H+ + gamma-Glutamylcysteine + ADP + Phosphate | cytosol | 6.3.2.2 | peg_1763 | -
membrane alanyl aminopeptidase | H2O + Cys-Gly <-> L-Cysteine + Glycine | cytosol | 3.4.11.1, 3.4.11.2, 3.4.11.23 | peg_1461 or peg_1074 or peg_715 | -